Lactobacillus gasseri 2016 (Tjmoutinho/Lactobacillus): Lysine biosynthesis
Organism: Lactobacillus gasseri 2016
3 reactions.
The model file names no subsystems; reactions are grouped by the subsystem or pathway that their identifiers have in BiGG, VMH, KEGG or MetaCyc, so a group may be only a fragment of its pathway.

reaction | equation | compartment | EC | gene rule | PMID
rxn03012 | L-2-Amino-6-oxopimelate => H2O + H+ + tetrahydrodipicolinate | cytosol | 3.5.99.- | - | -
UDP-N-acetylmuramoyl-L-alanyl-D-glutamate:(L)-meso-2,6-diaminoheptanedioate gamma-ligase (ADP-forming) | ATP + meso-2,6-Diaminopimelate + UDP-N-acetylmuramoyl-L-alanyl-D-glutamate => ADP + Phosphate + H+ + UDP-N-acetylmuramoyl-L-alanyl-D-gamma-glutamyl-meso-2-6-diaminopimelate | cytosol | 6.3.2.13 | - | -
UDP-N-acetylmuramoyl-L-alanyl-D-glutamyl-meso-2,6-diaminoheptanedioate:D-alanyl-D-alanine ligase(ADP-forming) | ATP + Ala-Ala + UDP-N-acetylmuramoyl-L-alanyl-D-gamma-glutamyl-meso-2-6-diaminopimelate => ADP + Phosphate + H+ + UDP-N-acetylmuramoyl-L-alanyl-D-glutamyl-6-carboxy-L-lysyl-D-alanyl- D-alanine | cytosol | 6.3.2.10, 6.3.2.15 | - | -